CoA synthesis in Acinetobacter baumannii AB 2008 15 34 7
Subsystem of AGORA2 Acinetobacter baumannii AB 2008 15 34 7, a genome-scale metabolic model of Acinetobacter baumannii AB 2008 15 34 7, version 2.01. It holds 11 reactions and 8 genes.

1. acyl-carrier protein synthase (ACPS1), EC 2.7.8.7
   apoprotein + CoA → acyl carrier protein + H+ + adenosine 3,5-bismonophosphate(4-)  (cytosol)

2. 3-methyl-2-oxobutanoate hydroxymethyltransferase (MOHMT), EC 2.1.2.11
   3-methyl-2-oxobutanoate + H2O + 5,10-Methylenetetrahydrofolate → 2-Dehydropantoate + 5,6,7,8-Tetrahydrofolate  (cytosol)
   Genes: 1221255.3.1964.peg

3. 2 dehydropantoate 2 reductase (DPRr), EC 1.1.1.169
   2-Dehydropantoate + H+ + NADPH ⇌ NADP+ + (R)-Pantoate  (cytosol)
   Genes: B751_RS0111410

4. pantothenate synthase (PANTS), EC 6.3.2.1
   beta-alanine + ATP + (R)-Pantoate → AMP + H+ + (R)-Pantothenate + Diphosphate  (cytosol)
   Genes: 1221255.3.1965.peg

5. Pantothenate Kinase (PNTK), EC 2.7.1.33
   ATP + (R)-Pantothenate → D-4-Phosphopantothenate + ADP + H+  (cytosol)
   Genes: 1221255.3.3155_9.peg

6. Phosphopantothenate-Cysteine Ligase (PPNCL3), EC 6.3.2.-, 6.3.2.5
   D-4-Phosphopantothenate + ATP + L-cysteine → N-((R)-4-Phosphopantothenoyl)-L-cysteine + AMP + H+ + Diphosphate  (cytosol)
   Genes: B751_RS0115745

7. Phosphopantothenoylcysteine Decarboxylase (PPCDC), EC 4.1.1.36
   N-((R)-4-Phosphopantothenoyl)-L-cysteine + H+ → CO2 + Pantetheine 4-phosphate  (cytosol)
   Genes: 1221255.3.3041.peg

8. Phosphopantetheine Adenylyltransferase (Ec 2.7.7.3) (PTPAT)
   ATP + H+ + Pantetheine 4-phosphate → Dephospho-CoA + Diphosphate  (cytosol)
   Genes: 1221255.3.3109_15.peg

9. Dephospho Coenzyme A Kinase (DPCOAK), EC 2.7.1.24
   ATP + Dephospho-CoA → ADP + CoA + H+  (cytosol)
   Genes: 1221255.3.2413_12.peg

10. ATP:Pantothenate 4-Phosphotransferase (r0578), EC 2.7.1.33
   ATP + pantetheine ⇌ ADP + H+ + Pantetheine 4-phosphate  (cytosol)
   Genes: 1221255.3.3155_9.peg

11. (R)-4-Phosphopantothenate:L-Cysteine Ligase Ec:6.3.2.5 (r0671)
   D-4-Phosphopantothenate + CTP + L-cysteine → N-((R)-4-Phosphopantothenoyl)-L-cysteine + CMP + H+ + Diphosphate  (cytosol)
   Genes: 1221255.3.3041.peg

Genes: 1221255.3.2413_12.peg, B751_RS0111410, 1221255.3.1964.peg, 1221255.3.1965.peg, 1221255.3.3155_9.peg, 1221255.3.3041.peg, B751_RS0115745, 1221255.3.3109_15.peg